SRR9275144.asm1 (Gibbons-Lab/2021_microbiome_course_data): Alternate Carbon, Levulinate Metabolism
Organism: an organism or community that the file does not name
7 reactions and 2 genes.
The model file names no subsystems; reactions are grouped by the subsystem or pathway that their identifiers have in BiGG, VMH, KEGG or MetaCyc, so a group may be only a fragment of its pathway.

1. Levulinate CoA ligase (LEVUACOAL)
   4 Oxopentanoate + ATP + CoA => 4 Oxopentanoyl CoA + AMP + Diphosphate  (cytosol)
   Genes: k141_88_71

2. 4 Oxopentanoyl CoA 4 dehydrogenase (NAD) (4OXPTCOADHx)
   4 Oxopentanoyl CoA + H+ + NADH => 4 Hydroxypentanoyl CoA + NAD+  (cytosol)
   Genes: k141_26_79

3. 4 Hydroxypentanoyl CoA kinase (4HPTNCOAK)
   4 Hydroxypentanoyl CoA + ATP => 4 Phosphooxypentanoyl CoA + ADP + H+  (cytosol)

4. 4 (Phosphooxy pentanoyl CoA mutase (4POPCOAM)
   4 Phosphooxypentanoyl CoA => 3 Pentenoyl CoA + Phosphate  (cytosol)

5. 4 (Phosphooxy pentanoyl CoA mutase (4POPCOAM2)
   3 Pentenoyl CoA <=> 2 Pentenoyl CoA  (cytosol)

6. 4 (Phosphooxy pentanoyl CoA mutase (4POPCOAM3)
   2 Pentenoyl CoA + H2O => 3-Hydroxypentoyl-CoA  (cytosol)

7. 4 Oxopentanoyl CoA 4 dehydrogenase (NADP) (4OXPTCOADHy)
   4 Oxopentanoyl CoA + H+ + NADPH => 4 Hydroxypentanoyl CoA + NADP+  (cytosol)
   Genes: k141_26_79

Genes: k141_26_79, k141_88_71